Pathway: Arginine biosynthesis - Rhizobium sp. 11515TR
KEGG pathway rhr00220
Organism: Rhizobium sp. 11515TR (Prokaryotes > Bacteria > Alphaproteobacteria > Rhizobium)
The steps and any description are KEGG's general ones. This genome's genes are matched to them by orthology.
Class: Metabolism > Amino acid metabolism

[Ornithine biosynthesis, glutamate => ornithine (module M00028, complete in this genome)]
1. L-Glutamate => N-Acetyl-L-glutamate. Acetyl-CoA + L-Glutamate <=> CoA + N-Acetyl-L-glutamate (R00259, EC 2.3.1.1). Catalysed by glutamate N-acetyltransferase / amino-acid N-acetyltransferase: CKA34_19125.
2. N-Acetyl-L-glutamate => N-Acetyl-L-glutamate 5-phosphate. ATP + N-Acetyl-L-glutamate <=> ADP + N-Acetyl-L-glutamate 5-phosphate (R02649, EC 2.7.2.8). Catalysed by acetylglutamate kinase: argB (CKA34_05630).
3. N-Acetyl-L-glutamate 5-phosphate => N-Acetyl-L-glutamate 5-semialdehyde. N-Acetyl-L-glutamate 5-semialdehyde + Orthophosphate + NADP+ <=> N-Acetyl-L-glutamate 5-phosphate + NADPH + H+ (R03443, EC 1.2.1.38). Catalysed by N-acetyl-gamma-glutamyl-phosphate reductase: argC (CKA34_09755).
4. N-Acetyl-L-glutamate 5-semialdehyde => N-Acetylornithine. N-Acetylornithine + 2-Oxoglutarate <=> N-Acetyl-L-glutamate 5-semialdehyde + L-Glutamate (R02283, EC 2.6.1.11). Catalysed by acetylornithine/N-succinyldiaminopimelate aminotransferase: CKA34_05960.
5. N-Acetylornithine => L-Ornithine. N-Acetylornithine + H2O <=> Acetate + L-Ornithine (R00669, EC 3.5.1.16). Catalysed by acetylornithine deacetylase: CKA34_29170, argE (CKA34_29185). Alternatively: N-Acetylornithine + L-Glutamate <=> L-Ornithine + N-Acetyl-L-glutamate (R02282, EC 2.3.1.35). Catalysed by glutamate N-acetyltransferase / amino-acid N-acetyltransferase: CKA34_19125.

[Arginine biosynthesis, ornithine => arginine (module M00844, complete in this genome)]
1. Carbamoyl phosphate + L-Ornithine => L-Citrulline. Carbamoyl phosphate + L-Ornithine <=> Orthophosphate + L-Citrulline (R01398, EC 2.1.3.3). Catalysed by ornithine carbamoyltransferase: argF (CKA34_05965), CKA34_24550.
2. L-Citrulline + L-Aspartate => N-(L-Arginino)succinate. ATP + L-Citrulline + L-Aspartate <=> AMP + Diphosphate + N-(L-Arginino)succinate (R01954, EC 6.3.4.5). Catalysed by argininosuccinate synthase: CKA34_00290, CKA34_21055.
3. N-(L-Arginino)succinate => L-Arginine + Fumarate. N-(L-Arginino)succinate <=> Fumarate + L-Arginine (R01086, EC 4.3.2.1). Catalysed by argininosuccinate lyase: argH (CKA34_19255), argH (CKA34_28760).

[Ornithine-ammonia cycle (module M00978, partly present)]
1. Ammonia => L-Glutamine. ATP + L-Glutamate + Ammonia <=> ADP + Orthophosphate + L-Glutamine (R00253, EC 6.3.1.2). Catalysed by glutamine synthetase: CKA34_06090, CKA34_06620, CKA34_08740, glnA (CKA34_12385), CKA34_14950, glnT (CKA34_31840).
2. L-Glutamine => Carbamoyl phosphate. 2 ATP + L-Glutamine + HCO3- + H2O <=> 2 ADP + Orthophosphate + L-Glutamate + Carbamoyl phosphate (R00575, EC 6.3.5.5). Catalysed by carbamoyl-phosphate synthase large subunit: CKA34_15365; carbamoyl-phosphate synthase small subunit: CKA34_15320.
3. Carbamoyl phosphate => L-Citrulline. Reaction R01398 (argF, CKA34_24550), as in step 1 of module M00844.
4. L-Citrulline => N-(L-Arginino)succinate. Reaction R01954 (CKA34_00290, CKA34_21055), as in step 2 of module M00844.
5. N-(L-Arginino)succinate => L-Arginine. Reaction R01086 (argH), as in step 3 of module M00844.
6. L-Arginine => CO2 + Ammonia. Reaction R13308. No gene is listed for this step.

[Further reactions]
* N-Acetyl-L-citrulline => L-Citrulline. N-Acetyl-L-citrulline + H2O <=> Acetate + L-Citrulline (R09107, EC 3.5.1.16). Catalysed by acetylornithine deacetylase: CKA34_29170, argE.
* L-Arginine => L-Ornithine + Urea. L-Arginine + H2O <=> L-Ornithine + Urea (R00551, EC 3.5.3.1). Catalysed by arginase: rocF (CKA34_19520).
* L-Glutamate <=> Ammonia. L-Glutamate + NAD+ + H2O <=> 2-Oxoglutarate + Ammonia + NADH + H+ (R00243, EC 1.4.1.2). Catalysed by glutamate dehydrogenase: CKA34_02745.
* L-Glutamine => Ammonia. L-Glutamine + H2O <=> L-Glutamate + Ammonia (R00256, EC 3.5.1.2, 6.3.5.5). Catalysed by glutaminase: CKA34_13285; carbamoyl-phosphate synthase large subunit: CKA34_15365; carbamoyl-phosphate synthase small subunit: CKA34_15320; phosphoribosylformylglycinamidine synthase subunit PurQ / glutaminase: CKA34_13200.
* Urea <=> Urea-1-carboxylate. ATP + Urea + HCO3- <=> ADP + Orthophosphate + Urea-1-carboxylate (R00774, EC 6.3.4.6). Catalysed by urea/guanidine carboxylase: uca (CKA34_26530).
* Urea-1-carboxylate => CO2. Urea-1-carboxylate + H2O <=> 2 CO2 + 2 Ammonia (R00005, EC 3.5.1.54). Catalysed by allophanate hydrolase: atzF (CKA34_26525), atzF (CKA34_31170).
* Urea => Ammonia + HCO3-. Urea + 2 H2O <=> HCO3- + 2 Ammonia (R13420, EC 3.5.1.5). Catalysed by urease subunit alpha: ureC (CKA34_16725); urease subunit beta: CKA34_16740; urease subunit gamma: CKA34_16750.
* 2-Oxoglutarate => L-Glutamate. L-Aspartate + 2-Oxoglutarate <=> Oxaloacetate + L-Glutamate (R00355, EC 2.6.1.1). Catalysed by aspartate aminotransferase: CKA34_15440, CKA34_17080, CKA34_21090.

[Modules complete in this genome]
* Ornithine biosynthesis, glutamate => ornithine (M00028)
* Arginine biosynthesis, ornithine => arginine (M00844)
